KBase model GCF_000196395.1: Fatty Acid Degradation
Organism: Aeromonas salmonicida subsp. salmonicida A449
7 reactions and 11 genes.
The model file names no subsystems; reactions are grouped by the subsystem or pathway that their identifiers have in BiGG, VMH, KEGG or MetaCyc, so a group may be only a fragment of its pathway.

- NAD + (S)-3-Hydroxybutyryl-CoA <-> NADH + H+ + Acetoacetyl-CoA in the cytosol. (S)-3-Hydroxybutanoyl-CoA:NAD+ oxidoreductase (EC 1.1.1.211, 1.1.1.35), encoded by ASA_RS10720 and ASA_RS21030.
- 2 Acetyl-CoA <-> CoA + Acetoacetyl-CoA in the cytosol. Acetyl-CoA:acetyl-CoA C-acetyltransferase (EC 2.3.1.9), encoded by (ASA_RS10725 and ASA_RS21035) or (ASA_RS10725 and ASA_RS10785 and ASA_RS21035).
- NADH + H+ + (2E)-Octenoyl-CoA -> NAD + Octanoyl-CoA in the cytosol. acyl-CoA dehydrogenase (octanoyl-CoA), encoded by ASA_RS06700 and ASA_RS13885.
- NADH + H+ + (2E)-Tetradecenoyl-CoA -> NAD + Myristoyl-CoA in the cytosol. acyl-CoA dehydrogenase (tetradecanoyl-CoA), encoded by ASA_RS06700 and ASA_RS13885.
- (S)-3-Hydroxybutyryl-CoA <-> (R)-3-Hydroxybutanoyl-CoA in the cytosol. (S)-3-Hydroxybutanoyl-CoA 3-epimerase (EC 5.1.2.3), encoded by ASA_RS10720 and ASA_RS21030.
- (S)-3-Hydroxybutyryl-CoA <-> H2O + Crotonyl-CoA in the cytosol. (S)-3-Hydroxybutanoyl-CoA hydro-lyase (EC 4.2.1.-, 4.2.1.17, 4.2.1.55), encoded by ASA_RS10720 and ASA_RS21030 and ASA_RS09525 and ASA_RS09600 and ASA_RS17975.
- Crotonyl-CoA + FADH2 -> FAD + H+ + Butyryl-CoA in the cytosol. Butanoyl-CoA:oxygen 2-oxidoreductase (EC 1.3.3.6, 1.3.8.1, 1.3.99.-), encoded by ASA_RS09585.